Valine, leucine and isoleucine biosynthesis in Gemmiger formicilis (metagenomic species pangenome msp_0374)
Subsystem of Gut microbiome atlas model msp_0374, a genome-scale metabolic model of Gemmiger formicilis (metagenomic species pangenome msp_0374). It holds 12 reactions.
The model file names no subsystems; reactions are grouped by the subsystem or pathway that their identifiers have in BiGG, VMH, KEGG or MetaCyc, so a group may be only a fragment of its pathway.

reaction | equation | compartment | EC | gene rule | PMID
rxn00735 | NADH + CO2 + 2-Oxobutyrate ⇌ NAD + D-erythro-3-Methylmalate | cytosol | 1.1.1.85 | - | -
rxn02751 | H2O + Citraconate ⇌ D-erythro-3-Methylmalate | cytosol | - | - | -
rxn00902: 3-Carboxy-3-hydroxy-4-methylpentanoate 3-methyl-2-oxobutanoate-lyase | H2O + Acetyl-CoA + 3-Methyl-2-oxobutanoate → CoA + H+ + 2-Isopropylmalate | cytosol | 2.3.3.13, 4.1.3.12 | - | -
rxn02789: 2-Isopropylmalate hydro-lyase | 2-Isopropylmalate ⇌ H2O + 2-Isopropylmaleate | cytosol | 4.2.1.33 | - | -
rxn02811: 3-Isopropylmalate hydro-lyase | 3-Isopropylmalate ⇌ H2O + 2-Isopropylmaleate | cytosol | 4.2.1.33 | - | -
rxn02749: (R)-2-Methylmalate hydro-lyase | D-Citramalate ⇌ H2O + Citraconate | cytosol | 4.2.1.35 | - | -
rxn03062: 3-Isopropylmalate:NAD+ oxidoreductase | NAD + 3-Isopropylmalate ⇌ NADH + H+ + 2-isopropyl-3-oxosuccinate | cytosol | 1.1.1.85 | - | -
rxn03068: (R)-2,3-Dihydroxy-3-methylbutanoate:NADP+ oxidoreductase | NADPH + H+ + 2-Oxo-3-hydroxyisovalerate → NADP + 2,3-Dihydroxy-isovalerate | cytosol | 1.1.1.86 | - | -
rxn08043: 2-aceto-2-hydroxybutanoate synthase | Pyruvate + H+ + 2-Oxobutyrate → CO2 + 2-Aceto-2-hydroxybutanoate | cytosol | 4.1.3.18 | - | -
rxn03436: (S)-2-Aceto-2-hydroxybutanoate:NADP+ oxidoreductase (isomerizing) | 2-Aceto-2-hydroxybutanoate ⇌ (R)-3-Hydroxy-3-methyl-2-oxopentanoate | cytosol | 1.1.1.86, 5.4.99.3 | - | -
rxn03435: (R)-2,3-Dihydroxy-3-methylpentanoate:NADP+ oxidoreductase | NADPH + H+ + (R)-3-Hydroxy-3-methyl-2-oxopentanoate → NADP + 2,3-Dihydroxy-3-methylvalerate | cytosol | 1.1.1.86 | - | -
rxn03437: (R)-2,3-Dihydroxy-3-methylpentanoate hydro-lyase | 2,3-Dihydroxy-3-methylvalerate → H2O + 3MOP | cytosol | 4.2.1.9 | - | -